Transport, Inner Membrane in an organism or community that the file does not name
Subsystem of bin19.fa_assembly.RAST.mdl (vicru93/Community-scale-metabolic-modelling-in-AD), a genome-scale metabolic model of an organism or community that the file does not name. It holds 10 reactions and 50 genes.
The model file names no subsystems; reactions are grouped by the subsystem or pathway that their identifiers have in BiGG, VMH, KEGG or MetaCyc, so a group may be only a fragment of its pathway.

1. melibiose transport in via symport (rxn05612_c0)
   H+ [extracellular space] + Melibiose [extracellular space] <=> H+ [cytosol] + Melibiose [cytosol]
   Genes: bin19.fa_assembly.RAST.CDS.1280 and bin19.fa_assembly.RAST.CDS.1280_mRNA
   MetaNetX MNXR138587, MNXR101460

2. putrescine transport via ABC system (rxn05163_c0), EC 3.6.3.31
   H2O [cytosol] + ATP [cytosol] + Putrescine [extracellular space] => ADP [cytosol] + Phosphate [cytosol] + H+ [cytosol] + Putrescine [cytosol]
   Genes: bin19.fa_assembly.RAST.CDS.2267_mRNA and bin19.fa_assembly.RAST.CDS.2267 and bin19.fa_assembly.RAST.CDS.2268_mRNA and bin19.fa_assembly.RAST.CDS.2266 and bin19.fa_assembly.RAST.CDS.2269 and bin19.fa_assembly.RAST.CDS.2266_mRNA and bin19.fa_assembly.RAST.CDS.2269_mRNA and bin19.fa_assembly.RAST.CDS.2268
   MetaNetX MNXR103338

3. nonpolar-amino-acid-transporting ATPase (rxn05179_c0), EC 3.6.3.22
   H2O [cytosol] + ATP [cytosol] + L-Isoleucine [extracellular space] => ADP [cytosol] + Phosphate [cytosol] + H+ [cytosol] + L-Isoleucine [cytosol]
   Genes: bin19.fa_assembly.RAST.CDS.2474 and bin19.fa_assembly.RAST.CDS.2475 and bin19.fa_assembly.RAST.CDS.850 and bin19.fa_assembly.RAST.CDS.2718_mRNA and bin19.fa_assembly.RAST.CDS.2718 and bin19.fa_assembly.RAST.CDS.1443_mRNA and bin19.fa_assembly.RAST.CDS.2719_mRNA and bin19.fa_assembly.RAST.CDS.2476_mRNA and bin19.fa_assembly.RAST.CDS.2473 and bin19.fa_assembly.RAST.CDS.850_mRNA and bin19.fa_assembly.RAST.CDS.1443 and bin19.fa_assembly.RAST.CDS.2719 and bin19.fa_assembly.RAST.CDS.2476 and bin19.fa_assembly.RAST.CDS.2473_mRNA and bin19.fa_assembly.RAST.CDS.570_mRNA and bin19.fa_assembly.RAST.CDS.2475_mRNA and bin19.fa_assembly.RAST.CDS.570 and bin19.fa_assembly.RAST.CDS.2474_mRNA
   MetaNetX MNXR100821

4. nonpolar-amino-acid-transporting ATPase (rxn05168_c0), EC 3.6.3.22
   H2O [cytosol] + ATP [cytosol] + L-Valine [extracellular space] => ADP [cytosol] + Phosphate [cytosol] + H+ [cytosol] + L-Valine [cytosol]
   Genes: bin19.fa_assembly.RAST.CDS.2474 and bin19.fa_assembly.RAST.CDS.2475 and bin19.fa_assembly.RAST.CDS.850 and bin19.fa_assembly.RAST.CDS.2718_mRNA and bin19.fa_assembly.RAST.CDS.2718 and bin19.fa_assembly.RAST.CDS.1443_mRNA and bin19.fa_assembly.RAST.CDS.2719_mRNA and bin19.fa_assembly.RAST.CDS.2476_mRNA and bin19.fa_assembly.RAST.CDS.2473 and bin19.fa_assembly.RAST.CDS.850_mRNA and bin19.fa_assembly.RAST.CDS.1443 and bin19.fa_assembly.RAST.CDS.2719 and bin19.fa_assembly.RAST.CDS.2476 and bin19.fa_assembly.RAST.CDS.2473_mRNA and bin19.fa_assembly.RAST.CDS.570_mRNA and bin19.fa_assembly.RAST.CDS.2475_mRNA and bin19.fa_assembly.RAST.CDS.570 and bin19.fa_assembly.RAST.CDS.2474_mRNA
   MetaNetX MNXR105187

5. Adenosylcobalamin transport via ABC system (periplasm) (rxn08070_c0), EC 3.6.3.33
   H2O [cytosol] + ATP [cytosol] + Calomide [extracellular space] => ADP [cytosol] + Phosphate [cytosol] + H+ [cytosol] + Calomide [cytosol]
   Genes: bin19.fa_assembly.RAST.CDS.2548 and bin19.fa_assembly.RAST.CDS.3097 and bin19.fa_assembly.RAST.CDS.2705 and bin19.fa_assembly.RAST.CDS.345
   MetaNetX MNXR138018

6. D-alanyl-D-alanine (DalaDala) transport via ABC system (periplasm) (rxn08098_c0), EC 3.6.3.23
   H2O [cytosol] + ATP [cytosol] + Ala-Ala [extracellular space] => ADP [cytosol] + Phosphate [cytosol] + H+ [cytosol] + Ala-Ala [cytosol]
   Genes: bin19.fa_assembly.RAST.CDS.956 and bin19.fa_assembly.RAST.CDS.1341 and bin19.fa_assembly.RAST.CDS.2155 and bin19.fa_assembly.RAST.CDS.2030_mRNA and bin19.fa_assembly.RAST.CDS.787 and bin19.fa_assembly.RAST.CDS.1341_mRNA and bin19.fa_assembly.RAST.CDS.1344 and bin19.fa_assembly.RAST.CDS.3090 and bin19.fa_assembly.RAST.CDS.944 and bin19.fa_assembly.RAST.CDS.1003 and bin19.fa_assembly.RAST.CDS.3090_mRNA and bin19.fa_assembly.RAST.CDS.2154 and bin19.fa_assembly.RAST.CDS.1003_mRNA and bin19.fa_assembly.RAST.CDS.2010 and bin19.fa_assembly.RAST.CDS.2010_mRNA and bin19.fa_assembly.RAST.CDS.1223 and bin19.fa_assembly.RAST.CDS.2030
   MetaNetX MNXR95677

7. Cob(1)alamin transport via ABC system (periplasm) (rxn08192_c0), EC 3.6.3.33
   H2O [cytosol] + ATP [cytosol] + Cbl [extracellular space] => ADP [cytosol] + Phosphate [cytosol] + H+ [cytosol] + Cbl [cytosol]
   Genes: bin19.fa_assembly.RAST.CDS.2548 and bin19.fa_assembly.RAST.CDS.3097 and bin19.fa_assembly.RAST.CDS.2705 and bin19.fa_assembly.RAST.CDS.345
   MetaNetX MNXR96471, MNXR135737

8. Na+/Propionate symporter (periplasm) (rxn09171_c0)
   Propionate [extracellular space] + Na+ [extracellular space] <=> Propionate [cytosol] + Na+ [cytosol]
   Genes: bin19.fa_assembly.RAST.CDS.668
   MetaNetX MNXR135979

9. H2Ot5 (rxn05319_c0)
   H2O [extracellular space] <=> H2O [cytosol]
   MetaNetX MNXR98641

10. acetaldehyde transport via diffusion (extracellular to periplasm) (rxn08032_c0)
   Acetaldehyde [cytosol] <=> Acetaldehyde [extracellular space]
   MetaNetX MNXR95212

Genes: bin19.fa_assembly.RAST.CDS.1280, bin19.fa_assembly.RAST.CDS.1280_mRNA, bin19.fa_assembly.RAST.CDS.2267_mRNA, bin19.fa_assembly.RAST.CDS.2267, bin19.fa_assembly.RAST.CDS.2268_mRNA, bin19.fa_assembly.RAST.CDS.2266, bin19.fa_assembly.RAST.CDS.2269, bin19.fa_assembly.RAST.CDS.2266_mRNA, bin19.fa_assembly.RAST.CDS.2269_mRNA, bin19.fa_assembly.RAST.CDS.2268, bin19.fa_assembly.RAST.CDS.2474, bin19.fa_assembly.RAST.CDS.2475, bin19.fa_assembly.RAST.CDS.850, bin19.fa_assembly.RAST.CDS.2718_mRNA, bin19.fa_assembly.RAST.CDS.2718, bin19.fa_assembly.RAST.CDS.1443_mRNA, bin19.fa_assembly.RAST.CDS.2719_mRNA, bin19.fa_assembly.RAST.CDS.2476_mRNA, bin19.fa_assembly.RAST.CDS.2473, bin19.fa_assembly.RAST.CDS.850_mRNA, bin19.fa_assembly.RAST.CDS.1443, bin19.fa_assembly.RAST.CDS.2719, bin19.fa_assembly.RAST.CDS.2476, bin19.fa_assembly.RAST.CDS.2473_mRNA, bin19.fa_assembly.RAST.CDS.570_mRNA, bin19.fa_assembly.RAST.CDS.2475_mRNA, bin19.fa_assembly.RAST.CDS.570, bin19.fa_assembly.RAST.CDS.2474_mRNA, bin19.fa_assembly.RAST.CDS.2548, bin19.fa_assembly.RAST.CDS.3097, bin19.fa_assembly.RAST.CDS.2705, bin19.fa_assembly.RAST.CDS.345, bin19.fa_assembly.RAST.CDS.956, bin19.fa_assembly.RAST.CDS.1341, bin19.fa_assembly.RAST.CDS.2155, bin19.fa_assembly.RAST.CDS.2030_mRNA, bin19.fa_assembly.RAST.CDS.787, bin19.fa_assembly.RAST.CDS.1341_mRNA, bin19.fa_assembly.RAST.CDS.1344, bin19.fa_assembly.RAST.CDS.3090, bin19.fa_assembly.RAST.CDS.944, bin19.fa_assembly.RAST.CDS.1003, bin19.fa_assembly.RAST.CDS.3090_mRNA, bin19.fa_assembly.RAST.CDS.2154, bin19.fa_assembly.RAST.CDS.1003_mRNA, bin19.fa_assembly.RAST.CDS.2010, bin19.fa_assembly.RAST.CDS.2010_mRNA, bin19.fa_assembly.RAST.CDS.1223, bin19.fa_assembly.RAST.CDS.2030, bin19.fa_assembly.RAST.CDS.668